# Novobiocin biosynthesis - Bacillus megaterium WSH-002
KEGG pathway bmh00401
Organism: Bacillus megaterium WSH-002 (Prokaryotes > Bacteria > Bacilli > Priestia)
Projected from a reference pathway through KEGG orthologs, so not all of it need apply to this organism.
Class: Metabolism > Biosynthesis of other secondary metabolites

## Reactions
  L-Tyrosine <=> 3-(4-Hydroxyphenyl)pyruvate. L-Tyrosine + 2-Oxoglutarate <=> 3-(4-Hydroxyphenyl)pyruvate + L-Glutamate (R00734, EC 2.6.1.1, 2.6.1.9). Catalysed by aspartate aminotransferase: aspB (BMWSH_3833); histidinol-phosphate aminotransferase: hisC (BMWSH_0913).
  Prephenate => 3-(4-Hydroxyphenyl)pyruvate. Prephenate + NAD+ <=> 3-(4-Hydroxyphenyl)pyruvate + CO2 + NADH + H+ (R01728, EC 1.3.1.12). Catalysed by prephenate dehydrogenase: BMWSH_0914, tyrA (BMWSH_2181).
